Pathway: Fluorobenzoate degradation - Amycolatopsis mediterranei U32
KEGG pathway amd00364
Organism: Amycolatopsis mediterranei U32 (Prokaryotes > Bacteria > Actinomycetota > Amycolatopsis)
Projected from a reference pathway through KEGG orthologs, so not all of it need apply to this organism.
Class: Metabolism > Xenobiotics biodegradation and metabolism

[Reactions]
  5-Fluoromuconolactone => 2-Maleylacetate. 5-Fluoromuconolactone + H2O <=> 2-Maleylacetate + Hydrofluoric acid (R08120, EC 3.1.1.45). Catalysed by carboxymethylenebutenolidase: AMED_0273, AMED_7002, AMED_5010, AMED_4652, AMED_9160.
  3-Fluoro-cis,cis-muconate <=> 4-Fluoromuconolactone (R08116, EC 5.5.1.1). Catalysed by muconate cycloisomerase: AMED_5071.
  4-Fluoromuconolactone => 2-Maleylacetate. 4-Fluoromuconolactone + H2O <=> 2-Maleylacetate + Hydrofluoric acid (R08121, EC 3.1.1.45). Catalysed by carboxymethylenebutenolidase: AMED_0273, AMED_7002, AMED_5010, AMED_4652, AMED_9160.
